One subsystem of blankName (saracardoso/Metabolic_Models), a genome-scale metabolic model of Homo sapiens: 169 reactions and 205 genes (part 1 of 2).

1. MAR01084, EC 2.3.2.2
   H+ + leukotriene C4 => 5-L-gamma-glutamyl + LTD4  (extracellular)
   Genes: GGT5 or GGT1 or GGTLC2 or GGT7 or GGT2P or GGTLC1 or GGT6
   Evidence: PMID 6122208 Closed in the default model.

2. MAR01085, EC 3.4.13.19
   H2O + LTD4 => glycine + leukotriene E4  (extracellular)
   Genes: DPEP1 or DPEP3 or DPEP2
   Evidence: PMID 3563417, 6293969 Closed in the default model.

3. MAR01088, EC 2.3.1.-
   CoA + H+ + N-acetyl-LTE4 <=> acetyl-CoA + leukotriene E4  (cytosol)
   Genes: ZDHHC6 or HHAT or LPCAT2 or NAT14 or SH3GLB1 or ZDHHC8 or PNPLA3 or NAA10 or PORCN or ZDHHC15 or PLA2G15 or ZDHHC2 or YKT6 or NAT9 or NAA40 or LPCAT3 or NAA50 or NAA60 or LPGAT1 or MBOAT7 or PLAAT2 or NAT10 or ZDHHC4 or ESCO1 or MBOAT2 or NAT8 or LIPT1 or LPCAT1 or ZDHHC7 or ZDHHC5 or ZDHHC1 or ZDHHC12 or ZDHHC3 or ZDHHC19 or NAT16 or ZDHHC16 or ESCO2 or MBOAT1 or LCLAT1 or NAA20 or ZDHHC24 or ZDHHC14 or ZDHHC21 or LPCAT4 or ZDHHC13 or ZDHHC22 or MBOAT4 or ZDHHC20 or DGAT2L6 or ZDHHC23 or SATL1 or ZDHHC17 or ZDHHC9 or ZDHHC11 or GLYATL3 or ZDHHC18 or ZDHHC11B or NAA80
   Evidence: PMID 9870464, 9755286, 10833489, 9526099

4. MAR01087
   H+ + leukotriene E4 => 11-trans-LTE4  (cytosol)

5. MAR01091, EC 2.3.1.-
   CoA + H+ + N-acetyl-LTE4 <=> acetyl-CoA + leukotriene E4  (nucleus)
   Genes: ZDHHC6 or HHAT or LPCAT2 or NAT14 or SH3GLB1 or ZDHHC8 or PNPLA3 or NAA10 or PORCN or ZDHHC15 or PLA2G15 or ZDHHC2 or YKT6 or NAT9 or NAA40 or LPCAT3 or NAA50 or NAA60 or LPGAT1 or MBOAT7 or PLAAT2 or NAT10 or ZDHHC4 or ESCO1 or MBOAT2 or NAT8 or LIPT1 or LPCAT1 or ZDHHC7 or ZDHHC5 or ZDHHC1 or ZDHHC12 or ZDHHC3 or ZDHHC19 or NAT16 or ZDHHC16 or ESCO2 or MBOAT1 or LCLAT1 or NAA20 or ZDHHC24 or ZDHHC14 or ZDHHC21 or LPCAT4 or ZDHHC13 or ZDHHC22 or MBOAT4 or ZDHHC20 or DGAT2L6 or ZDHHC23 or SATL1 or ZDHHC17 or ZDHHC9 or ZDHHC11 or GLYATL3 or ZDHHC18 or ZDHHC11B or NAA80
   Evidence: PMID 9870464, 9755286, 10833489, 9526099

6. MAR01093, EC 1.13.11.31, 1.13.11.34
   5,6-epoxytetraene + H2O + NADP+ => H+ + leukotriene A4 + NADPH + O2  (cytosol)
   Genes: ALOX5 or ALOX12
   Evidence: PMID 10224163, 9870464, 11323741 Closed in the default model.

7. MAR01080, EC 3.3.2.6, 3.4.11.6
   H2O + leukotriene A4 => leukotriene B4  (cytosol)
   Genes: LTA4H or RNPEP
   Evidence: PMID 6490615, 2995393

8. MAR01100, EC 1.1.1.184
   leukotriene B4 + NAD+ => 12-keto-LTB4 + H+ + NADH  (cytosol)
   Genes: DHRS4 or CBR1 or CBR3
   Evidence: PMID 9862787, 11368003, 9799565

9. MAR01107, EC 1.14.13.30
   12-keto-LTB4 + H+ + NADPH + O2 => 12-oxo-20-hydroxy-LTB4 + H2O + NADP+  (cytosol)
   Genes: CYP4F11 or CYP4F22 or CYP4F2 or CYP4F8 or CYP4F3
   Evidence: PMID 9799565, 9862787, 11368003

10. MAR01109, EC 1.14.13.30
   12-oxo-20-hydroxy-LTB4 + H+ + NADPH + O2 => 12-oxo-20-dihydroxy-LTB4 + H2O + NADP+  (cytosol)
   Genes: CYP4F11 or CYP4F22 or CYP4F2 or CYP4F8 or CYP4F3
   Evidence: PMID 9799565, 9862787, 11368003

11. MAR01111, EC 1.14.13.30
   12-oxo-20-dihydroxy-LTB4 + H+ + NADPH + O2 => 12-oxo-20-trihydroxy-LTB4 + H2O + NADP+  (cytosol)
   Genes: CYP4F11 or CYP4F22 or CYP4F2 or CYP4F8 or CYP4F3
   Evidence: PMID 9799565, 9862787, 11368003

12. MAR01114
   12-oxo-20-carboxy-LTB4 + H+ + H2O <=> 12-oxo-20-trihydroxy-LTB4  (cytosol)
   Evidence: PMID 9799565, 9862787, 11368003

13. MAR01113
   12,20-dioxo-LTB4 + H2O <=> 12-oxo-20-dihydroxy-LTB4  (cytosol)
   Evidence: PMID 9799565, 9862787, 11368003

14. MAR01119, EC 2.5.1.18
   12-keto-LTB4 + GSH <=> 12-oxo-c-LTB3  (cytosol)
   Genes: MGST1 or GSTO2 or GSTP1 or MGST2 or GSTT2 or GSTZ1 or GSTT2B or GSTM1 or GSTM5 or GSTM3 or MGST3 or PTGES or GSTO1 or HPGDS or GSTM4 or GSTA4 or GSTA3 or GSTA5 or GSTK1 or GSTM2 or GSTA1 or GSTA2
   Evidence: PMID 8244977

15. MAR01123, EC 1.1.1.184
   10,11-dihydro-12R-hydroxy-LTC4 + NADP+ <=> 12-oxo-c-LTB3 + H+ + NADPH  (cytosol)
   Genes: DHRS4 or CBR1 or CBR3
   Evidence: PMID 8244977

16. MAR01228, EC 1.3.1.-
   12-keto-LTB4 + H+ + NADH => 10,11-dihydro-12-oxo-LTB4 + NAD+  (cytosol)
   Genes: PTGR1 or HSD17B12 or TECRL
   Evidence: PMID 9862787, 8244977 Closed in the default model.

17. MAR01231, EC 1.1.1.184
   10,11-dihydro-12-oxo-LTB4 + H+ + NADPH => 10,11-dihydro-LTB4 + NADP+  (cytosol)
   Genes: DHRS4 or CBR1 or CBR3
   Evidence: PMID 9862787, 8244977 Closed in the default model.

18. MAR01234, EC 1.14.13.30
   10,11-dihydro-LTB4 + H+ + NADPH + O2 => 20-OH-10,11-dihydro-LTB4 + H2O + NADP+  (cytosol)
   Genes: CYP4F11 or CYP4F22 or CYP4F2 or CYP4F8 or CYP4F3
   Evidence: PMID 9862787, 8244977 Closed in the default model.

19. MAR01236, EC 1.14.13.30
   20-OH-10,11-dihydro-LTB4 + H+ + NADPH + O2 => 10,11-dihydro-20-dihydroxy-LTB4 + H2O + NADP+  (cytosol)
   Genes: CYP4F11 or CYP4F22 or CYP4F2 or CYP4F8 or CYP4F3
   Evidence: PMID 9862787, 8244977

20. MAR01238, EC 1.14.13.30
   10,11-dihydro-20-dihydroxy-LTB4 + H+ + NADPH + O2 => 10,11-dihydro-20-trihydroxy-LTB4 + H2O + NADP+  (cytosol)
   Genes: CYP4F11 or CYP4F22 or CYP4F2 or CYP4F8 or CYP4F3
   Evidence: PMID 9862787, 8244977

21. MAR01241
   10,11-dihydro-20-trihydroxy-LTB4 <=> 20-COOH-10,11-dihydro-LTB4 + H+ + H2O  (cytosol)

22. MAR01244, EC 1.1.1.184
   20-COOH-10,11-dihydro-LTB4 + NADP+ => 20-COOH-LTB4 + H+ + NADPH  (cytosol)
   Genes: DHRS4 or CBR1 or CBR3
   Evidence: PMID 9862787, 8847485 Closed in the default model.

23. MAR01132, EC 1.2.1.3
   20-COOH-LTB4 + 2 H+ + NADH => 20-oxo-LTB4 + H2O + NAD+  (cytosol)
   Genes: ALDH3A2 or ALDH2 or ALDH1B1 or ALDH9A1 or ALDH7A1
   Evidence: PMID 9799565, 9862787, 11368003 Closed in the default model.

24. MAR01248, EC 6.2.1.3
   20-COOH-LTB4 + ATP + CoA => 20-CoA-20-oxo-LTB4 + AMP + PPi  (cytosol)
   Genes: ACSL4 or ACSBG1 or ACSL3 or ACSBG2 or SLC27A2 or ACSL1 or ACSL6 or ACSL5 or MEIKIN
   Evidence: PMID 9784915 Closed in the default model.

25. MAR01126, EC 1.14.13.30
   H+ + leukotriene B4 + NADPH + O2 => 20-OH-LTB4 + H2O + NADP+  (cytosol)
   Genes: CYP4F11 or CYP4F22 or CYP4F2 or CYP4F8 or CYP4F3

26. MAR01129, EC 1.1.1.1
   20-OH-LTB4 + NAD+ => 20-oxo-LTB4 + H+ + NADH  (cytosol)
   Genes: ADHFE1 or ADH6 or ADH1A or ADH7 or ADH1B or ADH5 or ADH4 or ADH1C
   Evidence: PMID 9862787, 11368003, 9799565 Closed in the default model.

27. MAR01137, EC 1.14.13.30
   20-OH-LTB4 + H+ + NADPH + O2 => 20-dihydroxy-LTB4 + H2O + NADP+  (cytosol)
   Genes: CYP4F11 or CYP4F22 or CYP4F2 or CYP4F8 or CYP4F3
   Evidence: PMID 9799565, 9862787, 11368003

28. MAR01139, EC 1.14.13.30
   20-dihydroxy-LTB4 + H+ + NADPH + O2 => 20-trihydroxy-LTB4 + H2O + NADP+  (cytosol)
   Genes: CYP4F11 or CYP4F22 or CYP4F2 or CYP4F8 or CYP4F3
   Evidence: PMID 9799565, 9862787, 11368003

29. MAR01081, EC 4.4.1.20
   GSH + leukotriene A4 => leukotriene C4  (cytosol)
   Genes: LTC4S
   Evidence: PMID 8052639, 7937884

30. MAR04796, EC 2.3.2.2
   H2O + leukotriene C4 => glutamate + LTD4  (cytosol)
   Genes: GGT5 or GGT1 or GGTLC2 or GGT7 or GGT2P or GGT6 or GGTLC3
   Evidence: PMID 1968061 Closed in the default model.

31. MAR01092
   H2O + leukotriene A4 => 12-epi-LTB4  (cytosol)

32. MAR01096, EC 1.13.11.31, 1.13.11.34
   H+ + leukotriene A4 + NADPH + O2 => 5,6-epoxytetraene + H2O + NADP+  (nucleus)
   Genes: ALOX5 or ALOX12
   Evidence: PMID 10224163, 9870464, 11323741 Closed in the default model.

33. MAR01098, EC 1.1.1.-
   13,14-dihydro-15-oxo-lipoxin A4 + NADP+ <=> 15-oxo-lipoxin A4 + H+ + NADPH  (cytosol)
   Genes: HSD17B14 or HSD3B7 or DHRS2 or HTATIP2 or RDH10 or MDH1B or RDH12 or CBR4 or CTBP1 or RDH13 or BDH2 or HSD11B1L or SDR9C7 or SDR16C5 or HSD11B2 or SDR42E2 or SDR42E1 or WWOX or AKR1C1 or ADH5 or AKR1B10 or HSD17B11 or AKR1C4 or HSD17B8 or AKR1B15 or RDH14
   Evidence: PMID 10837478

34. MAR01097, EC 1.1.1.141
   15-oxo-lipoxin A4 + H+ + NADH <=> lipoxin A4 + NAD+  (cytosol)
   Genes: HPGD

35. MAR01099, EC 1.1.1.141
   13,14-dihydro-15-oxo-lipoxin A4 + H+ + NADPH <=> 13,14-dihydro-lipoxin A4 + NADP+  (cytosol)
   Genes: HPGD

36. MAR01101, EC 1.1.1.184
   leukotriene B4 + NAD+ => 12-keto-LTB4 + H+ + NADH  (mitochondria)
   Genes: DHRS4 or CBR1 or CBR3
   Evidence: PMID 9862787, 11368003, 9799565

37. MAR01120, EC 2.5.1.18
   12-keto-LTB4 + GSH <=> 12-oxo-c-LTB3  (mitochondria)
   Genes: MGST1 or GSTO2 or GSTP1 or MGST2 or GSTT2 or GSTZ1 or GSTT2B or GSTM1 or GSTM5 or GSTM3 or MGST3 or PTGES or GSTO1 or HPGDS or GSTM4 or GSTA4 or GSTA3 or GSTA5 or GSTK1 or GSTM2 or GSTA1 or GSTA2
   Evidence: PMID 8244977

38. MAR01124, EC 1.1.1.184
   10,11-dihydro-12R-hydroxy-LTC4 + NADP+ <=> 12-oxo-c-LTB3 + H+ + NADPH  (mitochondria)
   Genes: DHRS4 or CBR1 or CBR3
   Evidence: PMID 8244977

39. MAR01229, EC 1.3.1.-
   12-keto-LTB4 + H+ + NADH => 10,11-dihydro-12-oxo-LTB4 + NAD+  (mitochondria)
   Genes: PTGR1 or HSD17B12 or TECRL
   Evidence: PMID 9862787, 8244977 Closed in the default model.

40. MAR01232, EC 1.1.1.184
   10,11-dihydro-12-oxo-LTB4 + H+ + NADPH => 10,11-dihydro-LTB4 + NADP+  (mitochondria)
   Genes: DHRS4 or CBR1 or CBR3
   Evidence: PMID 9862787, 8244977 Closed in the default model.

41. MAR01102, EC 1.1.1.184
   leukotriene B4 + NADP+ => 12-keto-LTB4 + H+ + NADPH  (mitochondria)
   Genes: DHRS4 or CBR1 or CBR3
   Evidence: PMID 7929234, 1326548 Closed in the default model.

42. MAR01103, EC 1.1.1.184
   leukotriene B4 + NAD+ => 12-keto-LTB4 + H+ + NADH  (endoplasmic reticulum)
   Genes: DHRS4 or CBR1 or CBR3
   Evidence: PMID 9862787, 11368003, 9799565

43. MAR01108, EC 1.14.13.30
   12-keto-LTB4 + H+ + NADPH + O2 => 12-oxo-20-hydroxy-LTB4 + H2O + NADP+  (endoplasmic reticulum)
   Genes: CYP4F11 or CYP4F22 or CYP4F2 or CYP4F8 or CYP4F3
   Evidence: PMID 9799565, 9862787, 11368003

44. MAR01110, EC 1.14.13.30
   12-oxo-20-hydroxy-LTB4 + H+ + NADPH + O2 => 12-oxo-20-dihydroxy-LTB4 + H2O + NADP+  (endoplasmic reticulum)
   Genes: CYP4F11 or CYP4F22 or CYP4F2 or CYP4F8 or CYP4F3
   Evidence: PMID 9799565, 9862787, 11368003

45. MAR01112, EC 1.14.13.30
   12-oxo-20-dihydroxy-LTB4 + H+ + NADPH + O2 => 12-oxo-20-trihydroxy-LTB4 + H2O + NADP+  (endoplasmic reticulum)
   Genes: CYP4F11 or CYP4F22 or CYP4F2 or CYP4F8 or CYP4F3
   Evidence: PMID 9799565, 9862787, 11368003

46. MAR01115
   12-oxo-20-carboxy-LTB4 + H+ + H2O <=> 12-oxo-20-trihydroxy-LTB4  (endoplasmic reticulum)
   Evidence: PMID 9799565, 9862787, 11368003

47. MAR01121, EC 2.5.1.18
   12-keto-LTB4 + GSH <=> 12-oxo-c-LTB3  (endoplasmic reticulum)
   Genes: MGST1 or GSTO2 or GSTP1 or MGST2 or GSTT2 or GSTZ1 or GSTT2B or GSTM1 or GSTM5 or GSTM3 or MGST3 or PTGES or GSTO1 or HPGDS or GSTM4 or GSTA4 or GSTA3 or GSTA5 or GSTK1 or GSTM2 or GSTA1 or GSTA2
   Evidence: PMID 8244977

48. MAR01105, EC 1.1.1.184
   leukotriene B4 + NADP+ => 12-keto-LTB4 + H+ + NADPH  (peroxisome)
   Genes: DHRS4 or CBR1 or CBR3
   Evidence: PMID 7929234, 1326548

49. MAR01122, EC 2.5.1.18
   12-keto-LTB4 + GSH <=> 12-oxo-c-LTB3  (peroxisome)
   Genes: MGST1 or GSTO2 or GSTP1 or MGST2 or GSTT2 or GSTZ1 or GSTT2B or GSTM1 or GSTM5 or GSTM3 or MGST3 or PTGES or GSTO1 or HPGDS or GSTM4 or GSTA4 or GSTA3 or GSTA5 or GSTK1 or GSTM2 or GSTA1 or GSTA2
   Evidence: PMID 8244977

50. MAR01125, EC 1.1.1.184
   10,11-dihydro-12R-hydroxy-LTC4 + NADP+ <=> 12-oxo-c-LTB3 + H+ + NADPH  (peroxisome)
   Genes: DHRS4 or CBR1 or CBR3
   Evidence: PMID 8244977

51. MAR01230, EC 1.3.1.-
   12-keto-LTB4 + H+ + NADH => 10,11-dihydro-12-oxo-LTB4 + NAD+  (peroxisome)
   Genes: PTGR1 or HSD17B12 or TECRL
   Evidence: PMID 9862787, 8244977

52. MAR01233, EC 1.1.1.184
   10,11-dihydro-12-oxo-LTB4 + H+ + NADPH => 10,11-dihydro-LTB4 + NADP+  (peroxisome)
   Genes: DHRS4 or CBR1 or CBR3
   Evidence: PMID 9862787, 8244977 Closed in the default model.

53. MAR01282, EC 1.1.1.184
   10,11-dihydro-12-epi-LTB4 + NADP+ <=> 10,11-dihydro-12-oxo-LTB4 + H+ + NADPH  (peroxisome)
   Genes: DHRS4 or CBR1 or CBR3

54. MAR01106, EC 1.1.1.184
   leukotriene B4 + NAD+ => 12-keto-LTB4 + H+ + NADH  (peroxisome)
   Genes: DHRS4 or CBR1 or CBR3
   Evidence: PMID 9862787, 11368003, 9799565 Closed in the default model.

55. MAR01116, EC 1.1.1.184
   12-oxo-10,11-dihydro-20-COOH-LTB4 + NADP+ <=> 12-oxo-20-carboxy-LTB4 + H+ + NADPH  (cytosol)
   Genes: DHRS4 or CBR1 or CBR3
   Evidence: PMID 8244977, 9862787

56. MAR01117, EC 1.1.1.184
   12-oxo-10,11-dihydro-20-COOH-LTB4 + NADP+ <=> 12-oxo-20-carboxy-LTB4 + H+ + NADPH  (endoplasmic reticulum)
   Genes: DHRS4 or CBR1 or CBR3
   Evidence: PMID 8244977, 9862787

57. MAR01127, EC 1.14.13.30
   H+ + leukotriene B4 + NADPH + O2 => 20-OH-LTB4 + H2O + NADP+  (mitochondria)
   Genes: CYP4F11 or CYP4F22 or CYP4F2 or CYP4F8 or CYP4F3

58. MAR01130, EC 1.1.1.1
   20-OH-LTB4 + NAD+ <=> 20-oxo-LTB4 + H+ + NADH  (mitochondria)
   Genes: ADHFE1 or ADH6 or ADH1A or ADH7 or ADH1B or ADH5 or ADH4 or ADH1C
   Evidence: PMID 9862787, 11368003, 9799565

59. MAR01133, EC 1.2.1.3
   20-COOH-LTB4 + 2 H+ + NADH <=> 20-oxo-LTB4 + H2O + NAD+  (mitochondria)
   Genes: ALDH3A2 or ALDH2 or ALDH1B1 or ALDH9A1 or ALDH7A1
   Evidence: PMID 9799565, 9862787, 11368003

60. MAR01128, EC 1.14.13.30
   H+ + leukotriene B4 + NADPH + O2 => 20-OH-LTB4 + H2O + NADP+  (endoplasmic reticulum)
   Genes: CYP4F11 or CYP4F22 or CYP4F2 or CYP4F8 or CYP4F3 Closed in the default model.

61. MAR01131, EC 1.1.1.1
   20-OH-LTB4 + NAD+ => 20-oxo-LTB4 + H+ + NADH  (endoplasmic reticulum)
   Genes: ADHFE1 or ADH6 or ADH1A or ADH7 or ADH1B or ADH5 or ADH4 or ADH1C
   Evidence: PMID 9862787, 11368003, 9799565 Closed in the default model.

62. MAR01138, EC 1.14.13.30
   20-OH-LTB4 + H+ + NADPH + O2 => 20-dihydroxy-LTB4 + H2O + NADP+  (endoplasmic reticulum)
   Genes: CYP4F11 or CYP4F22 or CYP4F2 or CYP4F8 or CYP4F3
   Evidence: PMID 9799565, 9862787, 11368003 Closed in the default model.

63. MAR01136
   20-dihydroxy-LTB4 => 20-oxo-LTB4 + H2O  (endoplasmic reticulum)
   Evidence: PMID 9799565, 9862787, 11368003 Closed in the default model.

64. MAR01140, EC 1.14.13.30
   20-dihydroxy-LTB4 + H+ + NADPH + O2 => 20-trihydroxy-LTB4 + H2O + NADP+  (endoplasmic reticulum)
   Genes: CYP4F11 or CYP4F22 or CYP4F2 or CYP4F8 or CYP4F3
   Evidence: PMID 9799565, 9862787, 11368003 Closed in the default model.

65. MAR01134, EC 1.2.1.3
   20-COOH-LTB4 + 2 H+ + NADH => 20-oxo-LTB4 + H2O + NAD+  (endoplasmic reticulum)
   Genes: ALDH3A2 or ALDH2 or ALDH1B1 or ALDH9A1 or ALDH7A1
   Evidence: PMID 9799565, 9862787, 11368003 Closed in the default model.

66. MAR01142
   20-COOH-LTB4 + H+ + H2O => 20-trihydroxy-LTB4  (endoplasmic reticulum)
   Evidence: PMID 9799565, 9862787, 11368003 Closed in the default model.

67. MAR01146, EC 1.1.1.184
   5-oxo-6-trans-LTB4 + H+ + NADPH <=> 6-trans-LTB4 + NADP+  (cytosol)
   Genes: DHRS4 or CBR1 or CBR3
   Evidence: PMID 9694844

68. MAR01147, EC 1.1.1.184
   5-oxo-6-trans-LTB4 + H+ + NADPH <=> 6-trans-LTB4 + NADP+  (mitochondria)
   Genes: DHRS4 or CBR1 or CBR3
   Evidence: PMID 9694844

69. MAR01148, EC 1.1.1.184
   5-oxo-6-trans-LTB4 + H+ + NADPH <=> 6-trans-LTB4 + NADP+  (peroxisome)
   Genes: DHRS4 or CBR1 or CBR3
   Evidence: PMID 9694844

70. MAR01149
   5-oxo-6-trans-LTB4 + H+ + NADPH <=> 6,7-dihydro-5-oxo-LTB4 + NADP+  (cytosol)
   Genes: CYP3A43 or CYP2D6 or CYP3A5 or CYP2C18 or CYP2E1 or CYP2J2 or CYP19A1 or CYP1B1 or CYP2C9 or CYP2C8 or CYP1A1 or CYP1A2 or CYP4B1 or CYP2U1 or CYP3A4 or CYP3A7 or CYP2S1 or CYP4F11 or CYP4Z1 or CYP4F12 or CYP4X1 or CYP4F8 or CYP2B6 or CYP2F1 or CYP2A13 or CYP2A7 or CYP2A6 or CYP3A7-CYP3A51P

71. MAR01153, EC 1.14.14.1
   6,7-dihydro-5-oxo-LTB4 + H+ + NADPH <=> 6,7-dihydro-LTB4 + NADP+  (cytosol)
   Genes: CYP3A43 or CYP2D6 or CYP3A5 or CYP2C18 or CYP2E1 or CYP2J2 or CYP19A1 or CYP1B1 or CYP2C9 or CYP2C8 or CYP1A1 or CYP1A2 or CYP4B1 or CYP2U1 or CYP3A4 or CYP3A7 or CYP2C19 or CYP2S1 or CYP4F11 or CYP4Z1 or CYP4F12 or CYP4X1 or CYP4F8 or CYP2B6 or CYP2F1 or CYP2A13 or CYP2A7 or CYP2A6 or CYP3A7-CYP3A51P
   Evidence: PMID 9694844

72. MAR01157, EC 6.2.1.3
   5-oxo-12(R)-hydroxy-eicosa-(8E,10E,14Z)-trienoyl-CoA + AMP + PPi <=> 6,7-dihydro-5-oxo-LTB4 + ATP + CoA  (cytosol)
   Genes: ACSL4 or ACSBG1 or ACSL3 or ACSBG2 or SLC27A2 or ACSL1 or ACSL6 or ACSL5 or MEIKIN
   Evidence: PMID 9784915

73. MAR01150
   5-oxo-6-trans-LTB4 + H+ + NADPH <=> 6,7-dihydro-5-oxo-LTB4 + NADP+  (mitochondria)
   Genes: CYP3A43 or CYP2D6 or CYP3A5 or CYP2C18 or CYP2E1 or CYP2J2 or CYP19A1 or CYP1B1 or CYP2C9 or CYP2C8 or CYP1A1 or CYP1A2 or CYP4B1 or CYP2U1 or CYP3A4 or CYP3A7 or CYP2S1 or CYP4F11 or CYP4Z1 or CYP4F12 or CYP4X1 or CYP4F8 or CYP2B6 or CYP2F1 or CYP2A13 or CYP2A7 or CYP2A6 or CYP3A7-CYP3A51P

74. MAR01154, EC 1.14.14.1
   6,7-dihydro-5-oxo-LTB4 + H+ + NADPH <=> 6,7-dihydro-LTB4 + NADP+  (mitochondria)
   Genes: CYP3A43 or CYP2D6 or CYP3A5 or CYP2C18 or CYP2E1 or CYP2J2 or CYP19A1 or CYP1B1 or CYP2C9 or CYP2C8 or CYP1A1 or CYP1A2 or CYP4B1 or CYP2U1 or CYP3A4 or CYP3A7 or CYP2C19 or CYP2S1 or CYP4F11 or CYP4Z1 or CYP4F12 or CYP4X1 or CYP4F8 or CYP2B6 or CYP2F1 or CYP2A13 or CYP2A7 or CYP2A6 or CYP3A7-CYP3A51P
   Evidence: PMID 9694844

75. MAR01151
   5-oxo-6-trans-LTB4 + H+ + NADPH <=> 6,7-dihydro-5-oxo-LTB4 + NADP+  (endoplasmic reticulum)
   Genes: CYP3A43 or CYP2D6 or CYP3A5 or CYP2C18 or CYP2E1 or CYP2J2 or CYP19A1 or CYP1B1 or CYP2C9 or CYP2C8 or CYP1A1 or CYP1A2 or CYP4B1 or CYP2U1 or CYP3A4 or CYP3A7 or CYP2S1 or CYP4F11 or CYP4Z1 or CYP4F12 or CYP4X1 or CYP4F8 or CYP2B6 or CYP2F1 or CYP2A13 or CYP2A7 or CYP2A6 or CYP3A7-CYP3A51P

76. MAR01155, EC 1.14.14.1
   6,7-dihydro-5-oxo-LTB4 + H+ + NADPH <=> 6,7-dihydro-LTB4 + NADP+  (endoplasmic reticulum)
   Genes: CYP3A43 or CYP2D6 or CYP3A5 or CYP2C18 or CYP2E1 or CYP2J2 or CYP19A1 or CYP1B1 or CYP2C9 or CYP2C8 or CYP1A1 or CYP1A2 or CYP4B1 or CYP2U1 or CYP3A4 or CYP3A7 or CYP2C19 or CYP2S1 or CYP4F11 or CYP4Z1 or CYP4F12 or CYP4X1 or CYP4F8 or CYP2B6 or CYP2F1 or CYP2A13 or CYP2A7 or CYP2A6 or CYP3A7-CYP3A51P
   Evidence: PMID 9694844

77. MAR01159, EC 6.2.1.3
   5-oxo-12(R)-hydroxy-eicosa-(8E,10E,14Z)-trienoyl-CoA + AMP + PPi <=> 6,7-dihydro-5-oxo-LTB4 + ATP + CoA  (endoplasmic reticulum)
   Genes: ACSL4 or ACSBG1 or ACSL3 or ACSBG2 or SLC27A2 or ACSL1 or ACSL6 or ACSL5 or MEIKIN
   Evidence: PMID 9784915

78. MAR01152
   5-oxo-6-trans-LTB4 + H+ + NADPH <=> 6,7-dihydro-5-oxo-LTB4 + NADP+  (peroxisome)
   Genes: CYP3A43 or CYP2D6 or CYP3A5 or CYP2C18 or CYP2E1 or CYP2J2 or CYP19A1 or CYP1B1 or CYP2C9 or CYP2C8 or CYP1A1 or CYP1A2 or CYP4B1 or CYP2U1 or CYP3A4 or CYP3A7 or CYP2S1 or CYP4F11 or CYP4Z1 or CYP4F12 or CYP4X1 or CYP4F8 or CYP2B6 or CYP2F1 or CYP2A13 or CYP2A7 or CYP2A6 or CYP3A7-CYP3A51P

79. MAR01156, EC 1.14.14.1
   6,7-dihydro-5-oxo-LTB4 + H+ + NADPH <=> 6,7-dihydro-LTB4 + NADP+  (peroxisome)
   Genes: CYP3A43 or CYP2D6 or CYP3A5 or CYP2C18 or CYP2E1 or CYP2J2 or CYP19A1 or CYP1B1 or CYP2C9 or CYP2C8 or CYP1A1 or CYP1A2 or CYP4B1 or CYP2U1 or CYP3A4 or CYP3A7 or CYP2C19 or CYP2S1 or CYP4F11 or CYP4Z1 or CYP4F12 or CYP4X1 or CYP4F8 or CYP2B6 or CYP2F1 or CYP2A13 or CYP2A7 or CYP2A6 or CYP3A7-CYP3A51P
   Evidence: PMID 9694844

80. MAR01158, EC 6.2.1.3
   5-oxo-12(R)-hydroxy-eicosa-(8E,10E,14Z)-trienoyl-CoA + AMP + PPi => 6,7-dihydro-5-oxo-LTB4 + ATP + CoA  (mitochondria)
   Genes: ACSL4 or ACSBG1 or ACSL3 or ACSBG2 or SLC27A2 or ACSL1 or ACSL6 or ACSL5 or MEIKIN
   Evidence: PMID 9784915 Closed in the default model.

81. MAR01160, EC 6.2.1.3
   5-oxo-12(R)-hydroxy-eicosa-(8E,10E,14Z)-trienoyl-CoA + AMP + PPi => 6,7-dihydro-5-oxo-LTB4 + ATP + CoA  (peroxisome)
   Genes: ACSL4 or ACSBG1 or ACSL3 or ACSBG2 or SLC27A2 or ACSL1 or ACSL6 or ACSL5 or MEIKIN
   Evidence: PMID 9784915 Closed in the default model.

82. MAR01161, EC 1.3.3.6
   5-oxo-12(R)-hydroxy-eicosa-(8E,10E,14Z)-trienoyl-CoA + O2 => 5-oxo-12(R)-hydroxy-eicosa-(2E,8E,10E,14Z)-tetraenoyl-CoA + H2O2  (mitochondria)
   Genes: ACOX3 or ACOX1
   Evidence: PMID 7649996

Subsystem: Leukotriene metabolism